One subsystem of The Consensus Genome-Scale Metabolic Model of Yeast (hongzhonglu/digital_cell_course), a genome-scale metabolic model of Saccharomyces cerevisiae S288C: 15 reactions and 20 genes.

reaction | equation | compartment | EC | gene rule | PMID
deoxyribokinase | 2-deoxy-D-ribose + ATP => 2-deoxy-D-ribose 5-phosphate + ADP + H+ | cytoplasm | 2.7.1.15 | RBK1 [YCR036W] | -
phosphoglucomutase | D-glucose 6-phosphate <=> D-glucose 1-phosphate | cytoplasm | 5.4.2.2 | PGM2 [YMR105C] or PGM1 [YKL127W] | 18042468, 8119301
phosphopentomutase | alpha-D-ribose 1-phosphate(2-) <=> ribose-5-phosphate | cytoplasm | 5.4.2.2, 5.4.2.7 | PGM1 [YKL127W] or PGM2 [YMR105C] or PRM15 [YMR278W] | -
phosphoribosylpyrophosphate synthetase | ATP + ribose-5-phosphate => AMP + H+ + PRPP | cytoplasm | 2.7.6.1 | (PRS1 [YKL181W] and PRS2 [YER099C]) or (PRS1 [YKL181W] and PRS3 [YHL011C]) or (PRS1 [YKL181W] and PRS4 [YBL068W]) or (PRS2 [YER099C] and PRS5 [YOL061W]) or (PRS4 [YBL068W] and PRS5 [YOL061W]) | 10212224
ribose-5-phosphate isomerase | D-ribulose 5-phosphate <=> ribose-5-phosphate | cytoplasm | 5.3.1.6 | RKI1 [YOR095C] | 9763699
transketolase 1 | D-xylulose 5-phosphate + ribose-5-phosphate <=> glyceraldehyde 3-phosphate + sedoheptulose 7-phosphate | cytoplasm | 2.2.1.1 | TKL2 [YBR117C] or TKL1 [YPR074C] | 8268320
transaldolase | glyceraldehyde 3-phosphate + sedoheptulose 7-phosphate <=> D-erythrose 4-phosphate + D-fructose 6-phosphate | cytoplasm | 2.2.1.2 | NQM1 [YGR043C] or TAL1 [YLR354C] | 8300619
transketolase 2 | D-erythrose 4-phosphate + D-xylulose 5-phosphate <=> D-fructose 6-phosphate + glyceraldehyde 3-phosphate | cytoplasm | 2.2.1.1 | TKL2 [YBR117C] or TKL1 [YPR074C] | -
ribokinase | ATP + D-ribose => ADP + H+ + ribose-5-phosphate | cytoplasm | 2.7.1.15 | RBK1 [YCR036W] | 1964349
D-Gluconate:NADP+ 5-oxidoreductase | H+ + NADPH + 5-dehydro-D-gluconate => NADP(+) + D-gluconate | cytoplasm | 1.1.1.-, 1.1.1.69 | - | -
glucose 6-phosphate dehydrogenase | D-glucose 6-phosphate + NADP(+) => 6-O-phosphono-D-glucono-1,5-lactone + H+ + NADPH | cytoplasm | 1.1.1.49 | ZWF1 [YNL241C] | 2269430
6-phosphogluconolactonase | 6-O-phosphono-D-glucono-1,5-lactone + H2O => 6-phospho-D-gluconate + H+ | cytoplasm | 3.1.1.31 | SOL4 [YGR248W] or SOL3 [YHR163W] | 14454532
phosphogluconate dehydrogenase | 6-phospho-D-gluconate + NADP(+) => carbon dioxide + D-ribulose 5-phosphate + NADPH | cytoplasm | 1.1.1.44 | GND2 [YGR256W] or GND1 [YHR183W] | 24626
ribulose 5-phosphate 3-epimerase | D-ribulose 5-phosphate <=> D-xylulose 5-phosphate | cytoplasm | 5.1.3.1 | RPE1 [YJL121C] | 9032985
6-phosphogluconate phosphatase | 6-phospho-D-gluconate + H2O => phosphate + D-gluconate | cytoplasm | 3.1.3.-, 3.1.3.2, 3.1.3.29 | - | -

Subsystem: Pentose phosphate pathway